Dioxin degradation in Streptococcus pasteurianus (strain ATCC 43144 / JCM 5346 / CDC 1723-81)
Subsystem of Path2Models BMID000000141323, a genome-scale metabolic model of Streptococcus pasteurianus (strain ATCC 43144 / JCM 5346 / CDC 1723-81). It holds 2 reactions and 3 genes.
The model assigns no subsystems; reactions are grouped by the KEGG pathway of their KEGG reaction, so a group may be only a fragment of its pathway. Arrows are two-way because the pipeline did not curate directions.

reaction | equation | compartment | EC | gene rule | PMID
acetaldehyde:NAD+ oxidoreductase (CoA-acetylating) | H(+) + NADH(2-) + acetyl-CoA(4-) <-> CoA + acetaldehyde + NAD(+) | intracellular | 1.2.1.10 | SGPB_0206 or MetaCyc_GJYA_244_MONOMER | -
R03966 | (3E)-2-oxohex-3-enedioate <-> (3E)-2-oxohex-3-enedioate | intracellular | 5.3.2.-, 5.3.2.6 | SGPB_0894 | -